Calvin-Benson cycle in an organism or community that the file does not name
Subsystem of Model Exported from COBRA Toolbox (emilpaulitz/PCM), a genome-scale metabolic model of an organism or community that the file does not name. It holds 63 reactions and 27 genes.

reaction | equation | compartment | EC | gene rule | PMID
R00214: (S)-malate:NAD+ oxidoreductase (decarboxylating) | Malate + NAD+ + 0.447002 prot_standard -> NADH + Pyruvate + CO2, carbon dioxide | chloroplast | 1.1.1.38, 1.1.1.39 | - | -
RBC_h_EXP_1: RuBisCO | H2O, water + Ribulose 1,5-bisphosphate + CO2, carbon dioxide + 1.14905 prot_G00331 + 3.0458 prot_G01691 -> 2 H+, proton + 2 3-Phosphoglycerate + rubisco carboxylation/oxygenation constraint | chloroplast | 4.1.1.39 | ATSah_0_CG10300 and ATSah_0_1G59540 | -
R00343_REV: (S)-malate:NADP+ oxidoreductase (reversible) | NADPH + Oxaloacetate + H+, proton + 0.00736568 prot_G01258 -> NADP+ + Malate | chloroplast | 1.1.1.82 | ATSah_0_5G56550 | -
R00343: (S)-malate:NADP+ oxidoreductase | NADP+ + Malate + 0.00736568 prot_G01258 -> NADPH + Oxaloacetate + H+, proton | chloroplast | 1.1.1.82 | ATSah_0_5G56550 | -
R00345: phosphate:oxaloacetate carboxy-lyase (adding phosphate;phosphoenolpyruvate-forming) | Orthophosphate + Oxaloacetate + H+, proton + 0.447002 prot_standard -> H2O, water + Phosphoenolpyruvate + CO2, carbon dioxide | chloroplast | 4.1.1.31 | - | -
R00762: D-Fructose-1,6-bisphosphate 1-phosphohydrolase | H2O, water + Fructose 1,6-bisphosphate + 4.18011 prot_G00876 -> Orthophosphate + 2 H+, proton + D-Fructose 6-phosphate | chloroplast | 3.1.3.11 | ATSah_0_3G49330 | -
R01061_REV_EXP_1: D-glyceraldehyde-3-phosphate:NAD+ oxidoreductase (phosphorylating) (reversible) | NADH + H+, proton + 3-Phospho-D-glyceroyl phosphate + 0.140781 prot_G00286 -> Orthophosphate + Glyceraldehyde 3-phosphate + NAD+ | chloroplast | 1.2.1.12, 1.2.1.59 | ATSah_0_1G25000 | -
R01015: D-glyceraldehyde-3-phosphate aldose-ketose-isomerase | Glyceraldehyde 3-phosphate + 0.00227585 prot_G00517 -> glycerone phosphate | chloroplast | 5.3.1.1 | ATSah_0_2G22400 | -
R01015_REV: D-glyceraldehyde-3-phosphate aldose-ketose-isomerase (reversible) | glycerone phosphate + 0.00710571 prot_G00517 -> Glyceraldehyde 3-phosphate | chloroplast | 5.3.1.1 | ATSah_0_2G22400 | -
R01061_EXP_1: D-glyceraldehyde-3-phosphate:NAD+ oxidoreductase (phosphorylating) | Orthophosphate + Glyceraldehyde 3-phosphate + NAD+ + 0.0862986 prot_G00286 -> NADH + H+, proton + 3-Phospho-D-glyceroyl phosphate | chloroplast | 1.2.1.12, 1.2.1.59 | ATSah_0_1G25000 | -
R01061_REV_EXP_2: D-glyceraldehyde-3-phosphate:NAD+ oxidoreductase (phosphorylating) (reversible) | NADH + H+, proton + 3-Phospho-D-glyceroyl phosphate + 0.140475 prot_G00223 -> Orthophosphate + Glyceraldehyde 3-phosphate + NAD+ | chloroplast | 1.2.1.12, 1.2.1.59 | ATSah_0_1G71350 | -
R01061_EXP_2: D-glyceraldehyde-3-phosphate:NAD+ oxidoreductase (phosphorylating) | Orthophosphate + Glyceraldehyde 3-phosphate + NAD+ + 0.0861111 prot_G00223 -> NADH + H+, proton + 3-Phospho-D-glyceroyl phosphate | chloroplast | 1.2.1.12, 1.2.1.59 | ATSah_0_1G71350 | -
R01063_EXP_1: D-glyceraldehyde-3-phosphate:NADP+ oxidoreductase (phosphorylating) | NADPH + H+, proton + 3-Phospho-D-glyceroyl phosphate + 0.0234215 prot_G00873 -> NADP+ + Orthophosphate + Glyceraldehyde 3-phosphate | chloroplast | 1.2.1.13, 1.2.1.59 | ATSah_0_3G35530 | -
R01067_EXP_1: D-Fructose 6-phosphate:D-glyceraldehyde-3-phosphate glycolaldehyde transferase | D-Fructose 6-phosphate + Glyceraldehyde 3-phosphate + 0.173234 prot_G00594 -> 2 H+, proton + Xylulose 5-phosphate + Erythrose 4-phosphate | chloroplast | 2.2.1.1 | ATSah_0_2G45450 | -
R01063_EXP_2: D-glyceraldehyde-3-phosphate:NADP+ oxidoreductase (phosphorylating) | NADPH + H+, proton + 3-Phospho-D-glyceroyl phosphate + 0.0262384 prot_G00355 + 0.0236224 prot_G00389 -> NADP+ + Orthophosphate + Glyceraldehyde 3-phosphate | chloroplast | 1.2.1.13, 1.2.1.59 | ATSah_0_1G21740 and ATSah_0_1G41910 | -
R01067_EXP_2: D-Fructose 6-phosphate:D-glyceraldehyde-3-phosphate glycolaldehyde transferase | D-Fructose 6-phosphate + Glyceraldehyde 3-phosphate + 0.173354 prot_G00765 -> 2 H+, proton + Xylulose 5-phosphate + Erythrose 4-phosphate | chloroplast | 2.2.1.1 | ATSah_0_3G55630 | -
R01063_EXP_3: D-glyceraldehyde-3-phosphate:NADP+ oxidoreductase (phosphorylating) | NADPH + H+, proton + 3-Phospho-D-glyceroyl phosphate + 0.0236224 prot_G00389 + 0.0234215 prot_G00873 -> NADP+ + Orthophosphate + Glyceraldehyde 3-phosphate | chloroplast | 1.2.1.13, 1.2.1.59 | ATSah_0_1G21740 and ATSah_0_3G35530 | -
R01068_REV_EXP_1: D-fructose-1,6-bisphosphate D-glyceraldehyde-3-phosphate-lyase (glycerone-phosphate-forming) (reversible) | 4 H+, proton + glycerone phosphate + Glyceraldehyde 3-phosphate + 1.22417 prot_G00412 -> Fructose 1,6-bisphosphate | chloroplast | 4.1.2.13 | ATSah_0_2G11560 | -
R01068_EXP_1: D-fructose-1,6-bisphosphate D-glyceraldehyde-3-phosphate-lyase (glycerone-phosphate-forming) | Fructose 1,6-bisphosphate + 0.151835 prot_G00412 -> 4 H+, proton + glycerone phosphate + Glyceraldehyde 3-phosphate | chloroplast | 4.1.2.13 | ATSah_0_2G11560 | -
R01063_EXP_4: D-glyceraldehyde-3-phosphate:NADP+ oxidoreductase (phosphorylating) | NADPH + H+, proton + 3-Phospho-D-glyceroyl phosphate + 0.0262384 prot_G00355 + 0.0234215 prot_G00873 -> NADP+ + Orthophosphate + Glyceraldehyde 3-phosphate | chloroplast | 1.2.1.13, 1.2.1.59 | ATSah_0_1G41910 and ATSah_0_3G35530 | -
R01068_REV_EXP_2: D-fructose-1,6-bisphosphate D-glyceraldehyde-3-phosphate-lyase (glycerone-phosphate-forming) (reversible) | 4 H+, proton + glycerone phosphate + Glyceraldehyde 3-phosphate + 1.24014 prot_G00443 -> Fructose 1,6-bisphosphate | chloroplast | 4.1.2.13 | ATSah_0_2G22560 | -
R01068_EXP_2: D-fructose-1,6-bisphosphate D-glyceraldehyde-3-phosphate-lyase (glycerone-phosphate-forming) | Fructose 1,6-bisphosphate + 0.153816 prot_G00443 -> 4 H+, proton + glycerone phosphate + Glyceraldehyde 3-phosphate | chloroplast | 4.1.2.13 | ATSah_0_2G22560 | -
R01067_REV_EXP_1: D-Fructose 6-phosphate:D-glyceraldehyde-3-phosphate glycolaldehyde transferase (reversible) | 2 H+, proton + Xylulose 5-phosphate + Erythrose 4-phosphate + 0.173234 prot_G00594 -> D-Fructose 6-phosphate + Glyceraldehyde 3-phosphate | chloroplast | 2.2.1.1 | ATSah_0_2G45450 | -
R01068_REV_EXP_3: D-fructose-1,6-bisphosphate D-glyceraldehyde-3-phosphate-lyase (glycerone-phosphate-forming) (reversible) | 4 H+, proton + glycerone phosphate + Glyceraldehyde 3-phosphate + 1.24323 prot_G01089 -> Fructose 1,6-bisphosphate | chloroplast | 4.1.2.13 | ATSah_0_4G47090 | -
R01068_EXP_3: D-fructose-1,6-bisphosphate D-glyceraldehyde-3-phosphate-lyase (glycerone-phosphate-forming) | Fructose 1,6-bisphosphate + 0.154199 prot_G01089 -> 4 H+, proton + glycerone phosphate + Glyceraldehyde 3-phosphate | chloroplast | 4.1.2.13 | ATSah_0_4G47090 | -
R01067_REV_EXP_2: D-Fructose 6-phosphate:D-glyceraldehyde-3-phosphate glycolaldehyde transferase (reversible) | 2 H+, proton + Xylulose 5-phosphate + Erythrose 4-phosphate + 0.173354 prot_G00765 -> D-Fructose 6-phosphate + Glyceraldehyde 3-phosphate | chloroplast | 2.2.1.1 | ATSah_0_3G55630 | -
R06861_REV_EXP_1: D-xylulose-5-phosphate:thiamin diphosphate glycolaldehydetransferase; (reversible) | Glyceraldehyde 3-phosphate + alpha,beta-Dihydroxyethyl-TPP + 0.173234 prot_G00594 -> ThPP, Thiamine pyrophosphate + 2 H+, proton + Xylulose 5-phosphate | chloroplast | 2.2.1.1 | ATSah_0_2G45450 | -
R06861_EXP_1: D-xylulose-5-phosphate:thiamin diphosphate glycolaldehydetransferase; | ThPP, Thiamine pyrophosphate + 2 H+, proton + Xylulose 5-phosphate + 0.173234 prot_G00594 -> Glyceraldehyde 3-phosphate + alpha,beta-Dihydroxyethyl-TPP | chloroplast | 2.2.1.1 | ATSah_0_2G45450 | -
R06861_REV_EXP_2: D-xylulose-5-phosphate:thiamin diphosphate glycolaldehydetransferase; (reversible) | Glyceraldehyde 3-phosphate + alpha,beta-Dihydroxyethyl-TPP + 0.173354 prot_G00765 -> ThPP, Thiamine pyrophosphate + 2 H+, proton + Xylulose 5-phosphate | chloroplast | 2.2.1.1 | ATSah_0_3G55630 | -
R06861_EXP_2: D-xylulose-5-phosphate:thiamin diphosphate glycolaldehydetransferase; | ThPP, Thiamine pyrophosphate + 2 H+, proton + Xylulose 5-phosphate + 0.173354 prot_G00765 -> Glyceraldehyde 3-phosphate + alpha,beta-Dihydroxyethyl-TPP | chloroplast | 2.2.1.1 | ATSah_0_3G55630 | -
R06863_REV_EXP_1: D-sedoheptulose-7-phosphate:thiamin diphosphate glycolaldehydetransferase (reversible) | D-Ribose 5-phosphate + alpha,beta-Dihydroxyethyl-TPP + 0.173234 prot_G00594 -> ThPP, Thiamine pyrophosphate + 2 H+, proton + Sedoheptulose 7-phosphate | chloroplast | 2.2.1.1 | ATSah_0_2G45450 | -
R06863_EXP_1: D-sedoheptulose-7-phosphate:thiamin diphosphate glycolaldehydetransferase | ThPP, Thiamine pyrophosphate + 2 H+, proton + Sedoheptulose 7-phosphate + 0.173234 prot_G00594 -> D-Ribose 5-phosphate + alpha,beta-Dihydroxyethyl-TPP | chloroplast | 2.2.1.1 | ATSah_0_2G45450 | -
R01056: D-ribose-5-phosphate aldose-ketose-isomerase | D-Ribose 5-phosphate + 0.000129888 prot_G00849 -> Ribulose 5-phosphate | chloroplast | 5.3.1.6 | ATSah_0_3G13890 | -
R01056_REV: D-ribose-5-phosphate aldose-ketose-isomerase (reversible) | Ribulose 5-phosphate + 0.00196342 prot_G00849 -> D-Ribose 5-phosphate | chloroplast | 5.3.1.6 | ATSah_0_3G13890 | -
R06863_REV_EXP_2: D-sedoheptulose-7-phosphate:thiamin diphosphate glycolaldehydetransferase (reversible) | D-Ribose 5-phosphate + alpha,beta-Dihydroxyethyl-TPP + 0.173354 prot_G00765 -> ThPP, Thiamine pyrophosphate + 2 H+, proton + Sedoheptulose 7-phosphate | chloroplast | 2.2.1.1 | ATSah_0_3G55630 | -
R06863_EXP_2: D-sedoheptulose-7-phosphate:thiamin diphosphate glycolaldehydetransferase | ThPP, Thiamine pyrophosphate + 2 H+, proton + Sedoheptulose 7-phosphate + 0.173354 prot_G00765 -> D-Ribose 5-phosphate + alpha,beta-Dihydroxyethyl-TPP | chloroplast | 2.2.1.1 | ATSah_0_3G55630 | -
Ru5PK_h: Ru5P kinase | Adenosine 5-triphosphate + Ribulose 5-phosphate + 0.0168559 prot_G00067 -> Adenosine 5-diphosphate + H+, proton + Ribulose 1,5-bisphosphate | chloroplast | 2.7.1.19 | ATSah_0_1G38530 | -
R01512_REV_EXP_1: ATP:3-phospho-D-glycerate 1-phosphotransferase (reversible) | Adenosine 5-diphosphate + 3-Phospho-D-glyceroyl phosphate + 0.00435667 prot_G00035 -> Adenosine 5-triphosphate + 3-Phosphoglycerate | chloroplast | 2.7.2.3 | ATSah_0_1G50630 | -
R01512_EXP_1: ATP:3-phospho-D-glycerate 1-phosphotransferase | Adenosine 5-triphosphate + 3-Phosphoglycerate + 0.135432 prot_G00035 -> Adenosine 5-diphosphate + 3-Phospho-D-glyceroyl phosphate | chloroplast | 2.7.2.3 | ATSah_0_1G50630 | -
R01512_REV_EXP_2: ATP:3-phospho-D-glycerate 1-phosphotransferase (reversible) | Adenosine 5-diphosphate + 3-Phospho-D-glyceroyl phosphate + 0.00436922 prot_G00665 -> Adenosine 5-triphosphate + 3-Phosphoglycerate | chloroplast | 2.7.2.3 | ATSah_0_3G21620 | -
R01512_EXP_2: ATP:3-phospho-D-glycerate 1-phosphotransferase | Adenosine 5-triphosphate + 3-Phosphoglycerate + 0.135823 prot_G00665 -> Adenosine 5-diphosphate + 3-Phospho-D-glyceroyl phosphate | chloroplast | 2.7.2.3 | ATSah_0_3G21620 | -
RBC_h_EXP_10: RuBisCO | H2O, water + Ribulose 1,5-bisphosphate + CO2, carbon dioxide + 1.15257 prot_G01420 + 3.0458 prot_G01640 -> 2 H+, proton + 2 3-Phosphoglycerate + rubisco carboxylation/oxygenation constraint | chloroplast | 4.1.1.39 | ATSah_0_CG10820 and ATSah_0_5G37610 | -
RBC_h_EXP_11: RuBisCO | H2O, water + Ribulose 1,5-bisphosphate + CO2, carbon dioxide + 1.15447 prot_G01368 + 3.0458 prot_G01600 -> 2 H+, proton + 2 3-Phosphoglycerate + rubisco carboxylation/oxygenation constraint | chloroplast | 4.1.1.39 | ATSah_0_CG10840 and ATSah_0_5G37600 | -
RBC_h_EXP_12: RuBisCO | H2O, water + Ribulose 1,5-bisphosphate + CO2, carbon dioxide + 1.15257 prot_G01420 + 3.0458 prot_G01600 -> 2 H+, proton + 2 3-Phosphoglycerate + rubisco carboxylation/oxygenation constraint | chloroplast | 4.1.1.39 | ATSah_0_CG10840 and ATSah_0_5G37610 | -
RBC_h_EXP_2: RuBisCO | H2O, water + Ribulose 1,5-bisphosphate + CO2, carbon dioxide + 1.14905 prot_G00331 + 3.0458 prot_G01678 -> 2 H+, proton + 2 3-Phosphoglycerate + rubisco carboxylation/oxygenation constraint | chloroplast | 4.1.1.39 | ATSah_0_CG10740 and ATSah_0_1G59540 | -
RBC_h_EXP_3: RuBisCO | H2O, water + Ribulose 1,5-bisphosphate + CO2, carbon dioxide + 1.14905 prot_G00331 + 3.0458 prot_G01640 -> 2 H+, proton + 2 3-Phosphoglycerate + rubisco carboxylation/oxygenation constraint | chloroplast | 4.1.1.39 | ATSah_0_CG10820 and ATSah_0_1G59540 | -
RBC_h_EXP_4: RuBisCO | H2O, water + Ribulose 1,5-bisphosphate + CO2, carbon dioxide + 1.14905 prot_G00331 + 3.0458 prot_G01600 -> 2 H+, proton + 2 3-Phosphoglycerate + rubisco carboxylation/oxygenation constraint | chloroplast | 4.1.1.39 | ATSah_0_CG10840 and ATSah_0_1G59540 | -
RBC_h_EXP_5: RuBisCO | H2O, water + Ribulose 1,5-bisphosphate + CO2, carbon dioxide + 1.15447 prot_G01368 + 3.0458 prot_G01691 -> 2 H+, proton + 2 3-Phosphoglycerate + rubisco carboxylation/oxygenation constraint | chloroplast | 4.1.1.39 | ATSah_0_CG10300 and ATSah_0_5G37600 | -
RBC_h_EXP_6: RuBisCO | H2O, water + Ribulose 1,5-bisphosphate + CO2, carbon dioxide + 1.15257 prot_G01420 + 3.0458 prot_G01691 -> 2 H+, proton + 2 3-Phosphoglycerate + rubisco carboxylation/oxygenation constraint | chloroplast | 4.1.1.39 | ATSah_0_CG10300 and ATSah_0_5G37610 | -
RBC_h_EXP_7: RuBisCO | H2O, water + Ribulose 1,5-bisphosphate + CO2, carbon dioxide + 1.15447 prot_G01368 + 3.0458 prot_G01678 -> 2 H+, proton + 2 3-Phosphoglycerate + rubisco carboxylation/oxygenation constraint | chloroplast | 4.1.1.39 | ATSah_0_CG10740 and ATSah_0_5G37600 | -
RBC_h_EXP_8: RuBisCO | H2O, water + Ribulose 1,5-bisphosphate + CO2, carbon dioxide + 1.15257 prot_G01420 + 3.0458 prot_G01678 -> 2 H+, proton + 2 3-Phosphoglycerate + rubisco carboxylation/oxygenation constraint | chloroplast | 4.1.1.39 | ATSah_0_CG10740 and ATSah_0_5G37610 | -
RBC_h_EXP_9: RuBisCO | H2O, water + Ribulose 1,5-bisphosphate + CO2, carbon dioxide + 1.15447 prot_G01368 + 3.0458 prot_G01640 -> 2 H+, proton + 2 3-Phosphoglycerate + rubisco carboxylation/oxygenation constraint | chloroplast | 4.1.1.39 | ATSah_0_CG10820 and ATSah_0_5G37600 | -
R01829_REV_EXP_1: sedoheptulose 1,7-bisphosphate D-glyceraldehyde-3-phosphate-lyase (reversible) | glycerone phosphate + Erythrose 4-phosphate + 1.22417 prot_G00412 -> Sedoheptulose 1,7-bisphosphate | chloroplast | 4.1.2.13 | ATSah_0_2G11560 | -
R01829_EXP_1: sedoheptulose 1,7-bisphosphate D-glyceraldehyde-3-phosphate-lyase | Sedoheptulose 1,7-bisphosphate + 3264.44 prot_G00412 -> glycerone phosphate + Erythrose 4-phosphate | chloroplast | 4.1.2.13 | ATSah_0_2G11560 | -
R01829_REV_EXP_2: sedoheptulose 1,7-bisphosphate D-glyceraldehyde-3-phosphate-lyase (reversible) | glycerone phosphate + Erythrose 4-phosphate + 1.24014 prot_G00443 -> Sedoheptulose 1,7-bisphosphate | chloroplast | 4.1.2.13 | ATSah_0_2G22560 | -
R01829_EXP_2: sedoheptulose 1,7-bisphosphate D-glyceraldehyde-3-phosphate-lyase | Sedoheptulose 1,7-bisphosphate + 3307.04 prot_G00443 -> glycerone phosphate + Erythrose 4-phosphate | chloroplast | 4.1.2.13 | ATSah_0_2G22560 | -
R01829_REV_EXP_3: sedoheptulose 1,7-bisphosphate D-glyceraldehyde-3-phosphate-lyase (reversible) | glycerone phosphate + Erythrose 4-phosphate + 1.24323 prot_G01089 -> Sedoheptulose 1,7-bisphosphate | chloroplast | 4.1.2.13 | ATSah_0_4G47090 | -
R01829_EXP_3: sedoheptulose 1,7-bisphosphate D-glyceraldehyde-3-phosphate-lyase | Sedoheptulose 1,7-bisphosphate + 3315.28 prot_G01089 -> glycerone phosphate + Erythrose 4-phosphate | chloroplast | 4.1.2.13 | ATSah_0_4G47090 | -
R01845: Sedoheptulose 1,7-bisphosphate 1-phosphohydrolase | H2O, water + Sedoheptulose 1,7-bisphosphate + 2.33591 prot_G00887 -> Orthophosphate + Sedoheptulose 7-phosphate | chloroplast | 3.1.3.11, 3.1.3.37 | ATSah_0_3G51010 | -
R00355_REV_EXP_1: L-Aspartate:2-oxoglutarate aminotransferase (reversible) | Glutamate + Oxaloacetate + 0.0205236 prot_G00440 -> alpha-Ketoglutarate, 2-Oxoglutarate + Aspartate | chloroplast | 2.6.1.1 | ATSah_0_2G23330 | -
R00355_EXP_1: L-Aspartate:2-oxoglutarate aminotransferase | alpha-Ketoglutarate, 2-Oxoglutarate + Aspartate + 0.0205236 prot_G00440 -> Glutamate + Oxaloacetate | chloroplast | 2.6.1.1 | ATSah_0_2G23330 | -
R00355_REV_EXP_2: L-Aspartate:2-oxoglutarate aminotransferase (reversible) | Glutamate + Oxaloacetate + 0.020618 prot_G00974 -> alpha-Ketoglutarate, 2-Oxoglutarate + Aspartate | chloroplast | 2.6.1.1 | ATSah_0_4G40260 | -
R00355_EXP_2: L-Aspartate:2-oxoglutarate aminotransferase | alpha-Ketoglutarate, 2-Oxoglutarate + Aspartate + 0.020618 prot_G00974 -> Glutamate + Oxaloacetate | chloroplast | 2.6.1.1 | ATSah_0_4G40260 | -